Degradation of aromatic compounds - Alicyclobacillus curvatus
KEGG pathway acur01220
Organism: Alicyclobacillus curvatus (Prokaryotes > Bacteria > Bacilli > Alicyclobacillus)
Derived from the reference map by orthology, which does not show that the pathway is active here.
Class: Pathway map

## Reactions
  trans-Cinnamate => cis-3-(3-Carboxyethenyl)-3,5-cyclohexadiene-1,2-diol. trans-Cinnamate + Oxygen + NADH + H+ <=> cis-3-(3-Carboxyethenyl)-3,5-cyclohexadiene-1,2-diol + NAD+ (R06783, EC 1.14.12.19). Catalysed by 3-phenylpropionate/trans-cinnamate dioxygenase ferredoxin component: JZ785_16015.
  4-Methylbenzyl alcohol => p-Tolualdehyde. 4-Methylbenzyl alcohol + NAD+ <=> p-Tolualdehyde + NADH + H+ (R05282, EC 1.1.1.90). Catalysed by aryl-alcohol dehydrogenase: JZ785_10315.
  2-Methylbenzyl alcohol => 2-Methylbenzaldehyde. 2-Methylbenzyl alcohol + NAD+ <=> 2-Methylbenzaldehyde + NADH + H+ (R05348, EC 1.1.1.90). Catalysed by aryl-alcohol dehydrogenase: JZ785_10315.
  3-Methylbenzyl alcohol => 3-Methylbenzaldehyde. 3-Methylbenzyl alcohol + NAD+ <=> 3-Methylbenzaldehyde + NADH + H+ (R05347, EC 1.1.1.90). Catalysed by aryl-alcohol dehydrogenase: JZ785_10315.
  Naphthalene => cis-1,2-Dihydronaphthalene-1,2-diol. Naphthalene + Oxygen + NADH + H+ <=> cis-1,2-Dihydronaphthalene-1,2-diol + NAD+ (R02968, EC 1.14.12.12). Catalysed by naphthalene 1,2-dioxygenase ferredoxin component: JZ785_11730.
  2-Oxo-2,3-dihydrofuran-5-acetate => 3-Oxoadipate. 2-Oxo-2,3-dihydrofuran-5-acetate + H2O <=> 3-Oxoadipate (R02991, EC 3.1.1.24). Catalysed by 3-oxoadipate enol-lactonase: JZ785_06880.
  Benzyl alcohol => Benzaldehyde. Benzyl alcohol + NAD+ <=> Benzaldehyde + NADH + H+ (R01763, EC 1.1.1.90). Catalysed by aryl-alcohol dehydrogenase: JZ785_10315.
  2-Carboxy-2,5-dihydro-5-oxofuran-2-acetate => 2-Oxo-2,3-dihydrofuran-5-acetate. 2-Carboxy-2,5-dihydro-5-oxofuran-2-acetate <=> 2-Oxo-2,3-dihydrofuran-5-acetate + CO2 (R03470, EC 4.1.1.44). Catalysed by 4-carboxymuconolactone decarboxylase: pcaC (JZ785_09575).
  Phenol => 4-Hydroxybenzoate. 4-Hydroxybenzoate <=> Phenol + CO2 (R01238, EC 4.1.1.61). Catalysed by flavin prenyltransferase: JZ785_21605.
  Phenylpropanoate => cis-3-(Carboxy-ethyl)-3,5-cyclo-hexadiene-1,2-diol. Phenylpropanoate + Oxygen + NADH + H+ <=> cis-3-(Carboxy-ethyl)-3,5-cyclo-hexadiene-1,2-diol + NAD+ (R06782, EC 1.14.12.19). Catalysed by 3-phenylpropionate/trans-cinnamate dioxygenase ferredoxin component: JZ785_16015.
  1-Methylnaphthalene => cis-1,2-Dihydroxy-1,2-dihydro-8-methylnaphthalene. 1-Methylnaphthalene + Oxygen + NADH + H+ <=> cis-1,2-Dihydroxy-1,2-dihydro-8-methylnaphthalene + NAD+ (R06909, EC 1.14.12.12). Catalysed by naphthalene 1,2-dioxygenase ferredoxin component: JZ785_11730.
  1-Hydroxymethylnaphthalene => 1-Naphthaldehyde. 1-Hydroxymethylnaphthalene + NAD+ <=> 1-Naphthaldehyde + NADH + H+ (R06917, EC 1.1.1.1). Catalysed by S-(hydroxymethyl)glutathione dehydrogenase / alcohol dehydrogenase: JZ785_22455; alcohol dehydrogenase, propanol-preferring: JZ785_00960.
  (2-Naphthyl)methanol => 2-Naphthaldehyde. (2-Naphthyl)methanol + NAD+ <=> 2-Naphthaldehyde + NADH + H+ (R06927, EC 1.1.1.1). Catalysed by S-(hydroxymethyl)glutathione dehydrogenase / alcohol dehydrogenase: JZ785_22455; alcohol dehydrogenase, propanol-preferring: JZ785_00960.
  Nitrobenzene => Catechol. Nitrobenzene + Oxygen + NADH + H+ <=> Catechol + Nitrite + NAD+ (R07706, EC 1.14.12.23). Catalysed by naphthalene 1,2-dioxygenase ferredoxin component: JZ785_11730.
  2,4-Dinitrotoluene => 4-Methyl-5-nitrocatechol. 2,4-Dinitrotoluene + NADH + Oxygen + H+ <=> 4-Methyl-5-nitrocatechol + NAD+ + Nitrite (R09233, EC 1.14.12.24). Catalysed by naphthalene 1,2-dioxygenase ferredoxin component: JZ785_11730.
